CDP-diacylglycerol biosynthesis III in an organism or community that the file does not name
Subsystem of output_orthofinder_from_CFT073 (PaulineGHG/aucomana), a genome-scale metabolic model of an organism or community that the file does not name. It holds 3 reactions and 3 genes.

1. 1-acyl-sn-glycerol-3-phosphate acyltransferase (1-ACYLGLYCEROL-3-P-ACYLTRANSFER-RXN)
   an acyl-[acyl-carrier protein] + a 1-acyl-sn-glycerol 3-phosphate => a 1,2-diacyl-sn-glycerol 3-phosphate + a soluble [acyl-carrier protein]  (cytosol)
   Genes: UTI89_C3444

2. Phosphatidate cytidylyltransferase (CDPDIGLYSYN-RXN)
   H+ + CTP + a 1,2-diacyl-sn-glycerol 3-phosphate => a CDP-diacylglycerol + diphosphate  (cytosol)
   Genes: UTI89_C0190

3. Glycerol-3-phosphate dehydrogenase (NAD(P)+) (GLYC3PDEHYDROGBIOSYN-RXN)
   glycerone phosphate + NAD(P)H + H+ => sn-glycerol 3-phosphate + NAD(P)+  (cytosol)
   Genes: UTI89_C4149